ADP-L-glycero-beta-D-manno-heptose biosynthesis in an organism or community that the file does not name
Subsystem of Generated from BioCyc Pathway/Genome Database (bernardnguyen/RetSynth), a genome-scale metabolic model of an organism or community that the file does not name. It holds 4 reactions and 3 genes.

- D-glycero-D-manno-heptose 7-phosphate + ATP -> H+ + D-glycero-beta-D-manno-heptose 1,7-bisphosphate + ADP in the CCO-CYTOSOL. ATP:D-glycero-beta-D-manno-heptose 7-phosphate 1-phosphotransferase (EC 2.7.1.167), encoded by b3052.
- D-glycero-beta-D-manno-heptose 1,7-bisphosphate + H2O -> D-glycero-beta-D-manno-heptose 1-phosphate + phosphate in the CCO-CYTOSOL. D-glycero-D-manno-heptose 1,7-bisphosphate phosphatase (EC 3.1.3.82), encoded by b0200.
- H+ + D-glycero-beta-D-manno-heptose 1-phosphate + ATP -> ADP-D-glycero-beta-D-manno-heptose + diphosphate in the CCO-CYTOSOL. D-glycero-D-manno-hepose 1-phosphate adenyltransferase (EC 2.7.7.70), encoded by b3052.
- ADP-D-glycero-beta-D-manno-heptose -> ADP-L-glycero-beta-D-manno-heptose in the CCO-CYTOSOL. 5.1.3.20-RXN, encoded by b3619.